# Cyanoamino acid metabolism - Staphylococcus aureus CA-347 (MRSA)
KEGG pathway sauc00460
Organism: Staphylococcus aureus CA-347 (MRSA) (Prokaryotes > Bacteria > Bacilli > Staphylococcus)
Genes are placed on KEGG's reference pathway by orthology. The organism may not use every step.
Class: Metabolism > Metabolism of other amino acids

Reactions
* L-Asparagine => L-Aspartate. L-Asparagine + H2O <=> L-Aspartate + Ammonia (R00485, EC 3.5.1.1). Catalysed by L-asparaginase: CA347_1415.
* 3-Cyano-L-alanine => gamma-Glutamyl-beta-cyanoalanine. 3-Cyano-L-alanine + L-Glutamate <=> gamma-Glutamyl-beta-cyanoalanine + H2O (R03970, EC 2.3.2.2). Catalysed by gamma-glutamyltranspeptidase / glutathione hydrolase: ggt (CA347_211).
* 3-Aminopropiononitrile => gamma-Glutamyl-beta-aminopropiononitrile. 3-Aminopropiononitrile + L-Glutamate <=> gamma-Glutamyl-beta-aminopropiononitrile + H2O (R03971, EC 2.3.2.2). Catalysed by gamma-glutamyltranspeptidase / glutathione hydrolase: ggt.
* Glycine <=> L-Serine. 5,10-Methylenetetrahydrofolate + Glycine + H2O <=> Tetrahydrofolate + L-Serine (R00945, EC 2.1.2.1). Catalysed by glycine hydroxymethyltransferase: glyA (CA347_2192).
